Amino sugar and nucleotide sugar metabolism in Staphylococcus condimenti
Subsystem of KBase model GCF_001618885.1, a genome-scale metabolic model of Staphylococcus condimenti. It holds 13 reactions and 16 genes.
The model file names no subsystems; reactions are grouped by the subsystem or pathway that their identifiers have in BiGG, VMH, KEGG or MetaCyc, so a group may be only a fragment of its pathway.

1. N-Acetylneuraminate pyruvate-lyase (N-acetyl-D-mannosamine-forming), EC 2.7.1.59, 4.1.3.3, 4.2.1.66
   Neu5Ac <-> Pyruvate + N-Acetyl-D-mannosamine  (cytosol)
   Genes: A4G25_RS08285

2. ATP:N-acyl-D-mannosamine 6-phosphotransferase, EC 2.7.1.60
   ATP + N-Acetyl-D-mannosamine <-> ADP + H+ + N-Acetylmannosamine 6-phosphate  (cytosol)
   Genes: A4G25_RS08280

3. N-Acetyl-D-glucosamine 6-phosphate 2-epimerase, EC 5.1.3.9
   N-Acetyl-D-glucosamine 6-phosphate <-> N-Acetylmannosamine 6-phosphate  (cytosol)
   Genes: A4G25_RS08270

4. N-Acetyl-D-glucosamine-6-phosphate amidohydrolase, EC 3.5.1.25
   H2O + N-Acetyl-D-glucosamine 6-phosphate <-> Acetate + D-Glucosamine phosphate  (cytosol)
   Genes: A4G25_RS09875

5. D-glucosamine-6-phosphate aminohydrolase (ketol isomerizing), EC 3.5.99.6
   H2O + D-Glucosamine phosphate -> NH3 + D-fructose-6-phosphate  (cytosol)
   Genes: A4G25_RS08265 and A4G25_RS06545

6. D-Glucosamine 1-phosphate 1,6-phosphomutase, EC 5.4.2.10
   D-Glucosamine1-phosphate <-> D-Glucosamine phosphate  (cytosol)
   Genes: A4G25_RS04615 and A4G25_RS11850

7. UDP-N-acetylmuramate:NADP+ oxidoreductase, EC 1.1.1.158, 1.3.1.98
   NADP + UDP-MurNAc <-> NADPH + H+ + UDP-N-acetylglucosamine enolpyruvate  (cytosol)
   Genes: A4G25_RS05740

8. Phosphoenolpyruvate:UDP-N-acetyl-D-glucosamine 1-carboxyvinyl-transferase, EC 2.5.1.7
   UDP-N-acetylglucosamine + Phosphoenolpyruvate <-> Phosphate + UDP-N-acetylglucosamine enolpyruvate  (cytosol)
   Genes: A4G25_RS12150 and A4G25_RS12030

9. Acetyl-CoA:D-glucosamine-1-phosphate N-acetyltransferase, EC 2.3.1.157
   Acetyl-CoA + D-Glucosamine1-phosphate -> CoA + H+ + N-Acetyl-D-glucosamine1-phosphate  (cytosol)
   Genes: A4G25_RS06995

10. UTP:N-acetyl-alpha-D-glucosamine-1-phosphate uridylyltransferase, EC 2.7.7.23
   UTP + N-Acetyl-D-glucosamine1-phosphate <-> PPi + UDP-N-acetylglucosamine  (cytosol)
   Genes: A4G25_RS06995 or A4G25_RS11765

11. UDP-N-acetyl-D-glucosamine 2-epimerase, EC 3.2.1.183, 5.1.3.14
   H2O + UDP-N-acetylglucosamine -> UDP + N-Acetyl-D-mannosamine  (cytosol)
   Genes: A4G25_RS12095

12. UDP-N-acetyl-D-glucosamine 4-epimerase, EC 5.1.3.2, 5.1.3.7
   UDP-N-acetylglucosamine <-> UDP-N-acetyl-D-galactosamine  (cytosol)
   Genes: A4G25_RS11275 and A4G25_RS09890

13. UDP-N-acetyl-D-glucosamine 2-epimerase, EC 5.1.3.14
   UDP-N-acetylglucosamine <-> UDP-N-acetyl-D-mannosamine  (cytosol)
   Genes: A4G25_RS12095

Genes: A4G25_RS08285, A4G25_RS12095, A4G25_RS11275, A4G25_RS09890, A4G25_RS09875, A4G25_RS08280, A4G25_RS08265, A4G25_RS06545, A4G25_RS08270, A4G25_RS05740, A4G25_RS12150, A4G25_RS12030, A4G25_RS06995, A4G25_RS04615, A4G25_RS11850, A4G25_RS11765